De Novo Triacylglycerol Biosynthesis TG(20:0/18:4(6Z,9Z,12Z,15Z)/22:5(4Z,7Z,10Z,13Z,16Z)) (SMP0152978)

Organism: Bos taurus
Category: Metabolite Pathway / Metabolic
Propagated by homology from SMP0019379

Reactions among these elements:
1. Dihydroxyacetone phosphate + NADH => Glycerol 3-phosphate + NAD; catalysed by Glycerol-3-phosphate dehydrogenase [NAD(+)], cytoplasmic (GPD1)
2. Eicosanoyl-CoA + Glycerol 3-phosphate => Coenzyme A + LysoPA(20:0/0:0); catalysed by Glycerol-3-phosphate acyltransferase (GNPAT)
3. LysoPA(20:0/0:0) + Stearidonoyl-CoA => Coenzyme A + PA(20:0/18:4(6Z,9Z,12Z,15Z)); catalysed by 1-Acyl-sn-glycerol-3-phosphate acyltransferase
4. PA(20:0/18:4(6Z,9Z,12Z,15Z)) + Water => DG(20:0/18:4(6Z,9Z,12Z,15Z)/0:0) + Phosphate; catalysed by Phosphatidate phosphatase
5. DG(20:0/18:4(6Z,9Z,12Z,15Z)/0:0) + Osbondoyl-CoA => TG(20:0/18:4(6Z,9Z,12Z,15Z)/22:5(4Z,7Z,10Z,13Z,16Z)) + Coenzyme A; catalysed by Diacylglycerol O-acyltransferase

Proteins:
Glycerol-3-phosphate dehydrogenase [NAD(+)], cytoplasmic (GPD1, Q5EA88)

Metabolites:
Coenzyme A; DG(20:0/18:4(6Z,9Z,12Z,15Z)/0:0); Dihydroxyacetone phosphate; Eicosanoyl-CoA; Glycerol 3-phosphate; Hydrogen Ion; LysoPA(20:0/0:0); NAD; NADH; Osbondoyl-CoA; PA(20:0/18:4(6Z,9Z,12Z,15Z)); Phosphate; Stearidonoyl-CoA; TG(20:0/18:4(6Z,9Z,12Z,15Z)/22:5(4Z,7Z,10Z,13Z,16Z)); Water

Description:
A triglyceride (TG, triacylglycerol, TAG, or triacylglyceride) is an ester derived from glycerol and three fatty acids. Triglycerides are the main constituents of body fat in humans and other animals, as well as vegetable fat. They are also present in the blood to enable the bidirectional transference of adipose fat and blood glucose from the liver, and are a major component of human skin oils. (Wikipedia) De novo biosynthesis of triglycerides is also known as the phosphatidic acid pathway, and it is mainly associated with the liver and adipose tissue. All membrane-localized enzymes are coloured dark green in the image. First, dihydroxyacetone phosphate (or glycerone phosphate) from glycolysis is used by the cytosolic enzyme glycerol-3-phosphate dehydrogenase [NAD(+)] to synthesize sn-glycerol 3-phosphate. Second, the mitochondrial outer membrane enzyme glycerol-3-phosphate acyltransferase esterifies an acyl-group to the sn-1 position of sn-glycerol 3-phosphate to form 1-acyl-sn-glycerol 3-phosphate (lysophosphatidic acid or LPA). The next three steps are localized to the endoplasmic reticulum membrane. The enzyme 1-acyl-sn-glycerol-3-phosphate acyltransferase converts LPA into phosphatidic acid (1,2-diacyl-sn-glycerol 3-phosphate) by esterifying an acyl-group to the sn-2 position of the glycerol backbone. Next, magnesium-dependent phosphatidate phosphatase catalyzes the conversion of phosphatidic acid into diacylglycerol. Last, the enzyme diacylglycerol O-acyltransferase synthesizes triacylglycerol from diacylglycerol and a fatty acyl-CoA.

References:
PMID 16305752, PMID 16276094, PMID 11860120, PMID 19393038, PMID 11827942, PMID 12077321